Cardiolipin Biosynthesis CL(16:0/16:0/16:0/22:0) (SMP0011550, PW012408)

Organism: Saccharomyces cerevisiae
Category: Metabolic

Summary
The biosynthesis of cardiolipin (CL) begins in the endoplasmic reticulum. Glycerone phosphate interacts with an NADPH resulting in the release of NADP and glycerol 3-phosphate. Glycerol 3-phosphate reacts with glycerol-3-phosphate O-acyltransferase resulting in the release of 1-acyl-sn-glycerol 3-phosphate (lysophosphatidic acid or LysoPA). The resulting compound reacts with an acyl-CoA via lysophosphatidate acyltransferase, resulting in the release of a phosphatidic acid (PA or 1,2-diacyl-sn-glycerol 3-phosphate). Phosphatidic acid is transported to the mitochondrial outer membrane. Once in, it gets transported into the mitochondrial inner membrane. The phosphatidic acid reacts with cytidine triphosphate through a phosphatidate cytidyltransferase resulting in the release of a CDP-diacylglycerol (CDP-DG). The resulting compound reacts with a glycerol 3-phosphate through a CDP-diacylglycerol-glycerol-3-phosphate 3-phosphatidyltransferase resulting in the release of cytidine monophosphate and phosphatidylglycerophosphate (PGP). PGP reacts with phosphatidylglycerophosphatase GEP4 resulting in the release of phosphatidylglycerol (PG). PG reacts with a CDP-DG through a cardiolipin synthase resulting in the release of CL and cytidine monophosphate. Cardiolipin remodelling begins with the removal of an acyl chain to form 1-monolysocardiolipin (1-MLCL) via the lipase Cld1p. This is followed by the enzyme Taz1p transferring an acyl chain from a phospholipid (e.g. phosphatidylcholine) to reform cardiolipin.

Proteins
Glycerol-3-phosphate O-acyltransferase 2 (GPT2, P36148); Glycerol-3-phosphate O-acyltransferase 1 (SCT1, P32784); acyl-CoA:lyso-phospholipid acyltransferase (ALE1, Q08548); Probable 1-acyl-sn-glycerol-3-phosphate acyltransferase (SLC1, P33333); Lipase 4 (TGL4, P36165); Lysophosphatidic acid:oleoyl-CoA acyltransferase 1 (LOA1, Q06508); Lipase 5 (TGL5, Q12043); CDP-diacylglycerol--glycerol-3-phosphate 3-phosphatidyltransferase (PGS1, P25578); Phosphatidate cytidylyltransferase, mitochondrial (TAM41, P53230); Phosphatidylglycerophosphatase GEP4, mitochondrial (GEP4, P38812); Protein UPS1, mitochondrial (UPS1, Q05776); Mitochondrial distribution and morphology protein 34 (MDM34, P53083); Phosphatidate cytidylyltransferase (CDS1, P38221); Mitochondrial distribution and morphology protein 35 (MDM35, O60200); Maintenance of mitochondrial morphology protein 1 (MMM1, P41800); Mitochondrial distribution and morphology protein 10 (MDM10, P18409); Mitochondrial distribution and morphology protein 12 (MDM12, Q92328); Cardiolipin synthase (CMP-forming) (CRD1, Q07560); lipase Cldp1 (CENPK1137D_3078, N1P9W4); transacylase Taz1p (CENPK1137D_1833, N1NWI7)

Metabolites
(2E)-Hexadecenoyl-CoA; 1-MLCL(0:0/16:0/16:0/22:0); 1-palmitoylglycerol 3-phosphate; 2-MLCL(16:0/16:0/22:0/0:0); CDP-DG(16:0/16:0); CDP-DG(16:0/22:0); CL(16:0/16:0/16:0/22:0); Coenzyme A; Cytidine monophosphate; Cytidine triphosphate; Glycerol 3-phosphate; Glycerone phosphate; Hydrogen Ion; NADP; NADPH; PA(16:0/16:0); PG(16:0/16:0); PGP(16:0/16:0); Palmityl-CoA; Phosphate; Pyrophosphate; Water

Steps
1. Hydrogen Ion + Glycerone phosphate + NADPH => NADP + Glycerol 3-phosphate
2. (2E)-Hexadecenoyl-CoA + Glycerol 3-phosphate => Coenzyme A + 1-palmitoylglycerol 3-phosphate; enzyme: Glycerol-3-phosphate O-acyltransferase (GPT2, SCT1)
3. Palmityl-CoA + 1-palmitoylglycerol 3-phosphate => Coenzyme A + PA(16:0/16:0); enzyme: oleoyl-CoA: lysophosphatidate acyltransferase (LOA1, ALE1, TGL4, SLC1, TGL5)
4. Transport: PA(16:0/16:0) [Mitochondrial Outer Membrane] => PA(16:0/16:0) [Inner Membrane]; transporter: Ups1/Mdm35p heterodimer (UPS1, MDM35)
5. Transport: PA(16:0/16:0) [Endoplasmic Reticulum] => PA(16:0/16:0) [Mitochondrial Outer Membrane]; transporter: ERMES COMPLEX (MMM1, MDM12, MDM10, MDM34)
6. Cytidine triphosphate + Hydrogen Ion + PA(16:0/16:0) => Pyrophosphate + CDP-DG(16:0/16:0); enzyme: Phosphatidate cytidylyltransferase (CDS1, TAM41); EC 2.7.7.41
7. Glycerol 3-phosphate + CDP-DG(16:0/16:0) => Cytidine monophosphate + PGP(16:0/16:0) + Hydrogen Ion; enzyme: CDP-diacylglycerol--glycerol-3-phosphate 3-phosphatidyltransferase (PGS1); EC 2.7.8.5
8. Water + PGP(16:0/16:0) => PG(16:0/16:0) + Phosphate; enzyme: Phosphatidylglycerophosphatase GEP4, mitochondrial (GEP4); EC 3.1.3.27
9. PG(16:0/16:0) + CDP-DG(16:0/22:0) => Cytidine monophosphate + Hydrogen Ion + CL(16:0/16:0/16:0/22:0); enzyme: Cardiolipin synthase (CMP-forming) (CRD1); EC 2.7.8.41
10. CL(16:0/16:0/16:0/22:0) => CL(16:0/16:0/16:0/22:0) (the change is not specified)
11. CL(16:0/16:0/16:0/22:0) => 1-MLCL(0:0/16:0/16:0/22:0); enzyme: lipase Cldp1 (CENPK1137D_3078)
12. 1-MLCL(0:0/16:0/16:0/22:0) => 2-MLCL(16:0/16:0/22:0/0:0)
13. 2-MLCL(16:0/16:0/22:0/0:0) => 2-MLCL(16:0/16:0/22:0/0:0) (the change is not specified)
14. 2-MLCL(16:0/16:0/22:0/0:0) => CL(16:0/16:0/16:0/22:0); enzyme: transacylase Taz1p (CENPK1137D_1833)